Alanine, aspartate and glutamate metabolism - Actinomyces sp. 432
KEGG pathway actz00250
Organism: Actinomyces sp. 432 (Prokaryotes > Bacteria > Actinomycetota > Actinomyces)
Genes are placed on KEGG's reference pathway by orthology. The organism may not use every step.
Class: Metabolism > Amino acid metabolism

## Reactions
  L-Glutamate => 4-Aminobutanoate. L-Glutamate <=> 4-Aminobutanoate + CO2 (R00261, EC 4.1.1.15). Catalysed by glutamate decarboxylase: CWT12_02855.
  L-Glutamate <=> Ammonia + 2-Oxoglutarate. L-Glutamate + NADP+ + H2O <=> 2-Oxoglutarate + Ammonia + NADPH + H+ (R00248, EC 1.4.1.4). Catalysed by glutamate dehydrogenase (NADP+): CWT12_01280.
  L-Glutamate => L-Glutamine. ATP + L-Glutamate + Ammonia <=> ADP + Orthophosphate + L-Glutamine (R00253, EC 6.3.1.2). Catalysed by glutamine synthetase: glnA (CWT12_06195), glnA (CWT12_06235).
  L-Glutamine => Ammonia + L-Glutamate. L-Glutamine + H2O <=> L-Glutamate + Ammonia (R00256, EC 3.5.1.2, 6.3.5.5). Catalysed by carbamoyl-phosphate synthase small subunit: CWT12_05765; phosphoribosylformylglycinamidine synthase subunit PurQ / glutaminase: CWT12_01245.
  L-Glutamine => Carbamoyl phosphate. 2 ATP + L-Glutamine + HCO3- + H2O <=> 2 ADP + Orthophosphate + L-Glutamate + Carbamoyl phosphate (R00575, EC 6.3.5.5). Catalysed by carbamoyl-phosphate synthase small subunit: CWT12_05765.
  L-Glutamine => D-Glucosamine 6-phosphate. L-Glutamine + D-Fructose 6-phosphate <=> L-Glutamate + D-Glucosamine 6-phosphate (R00768, EC 2.6.1.16). Catalysed by glutamine---fructose-6-phosphate transaminase (isomerizing): glmS (CWT12_10230).
  Pyruvate => L-Alanine. L-Alanine + NAD+ + H2O <=> Pyruvate + Ammonia + NADH + H+ (R00396, EC 1.4.1.1). Catalysed by alanine dehydrogenase: ald (CWT12_09515).
  L-Aspartate <=> Oxaloacetate. L-Aspartate + 2-Oxoglutarate <=> Oxaloacetate + L-Glutamate (R00355, EC 2.6.1.1). Catalysed by aspartate aminotransferase: CWT12_10635.
  L-Asparagine => L-Aspartate. L-Asparagine + H2O <=> L-Aspartate + Ammonia (R00485, EC 3.5.1.1). Catalysed by L-asparaginase: CWT12_01850.
  L-Aspartate => Fumarate. L-Aspartate <=> Fumarate + Ammonia (R00490, EC 4.3.1.1). Catalysed by aspartate ammonia-lyase: aspA (CWT12_06315).
  L-Aspartate => N6-(1,2-Dicarboxyethyl)-AMP. GTP + IMP + L-Aspartate <=> GDP + Orthophosphate + N6-(1,2-Dicarboxyethyl)-AMP (R01135, EC 6.3.4.4). Catalysed by adenylosuccinate synthase: CWT12_11760.
  N6-(1,2-Dicarboxyethyl)-AMP => Fumarate. N6-(1,2-Dicarboxyethyl)-AMP <=> Fumarate + AMP (R01083, EC 4.3.2.2). Catalysed by adenylosuccinate lyase: CWT12_00455.
  L-Aspartate => N-Carbamoyl-L-aspartate. Carbamoyl phosphate + L-Aspartate <=> Orthophosphate + N-Carbamoyl-L-aspartate (R01397, EC 2.1.3.2). Catalysed by aspartate carbamoyltransferase catalytic subunit: CWT12_05775.
  L-Aspartate => N-(L-Arginino)succinate. ATP + L-Citrulline + L-Aspartate <=> AMP + Diphosphate + N-(L-Arginino)succinate (R01954, EC 6.3.4.5). Catalysed by argininosuccinate synthase: CWT12_07445.
  N-(L-Arginino)succinate => Fumarate. N-(L-Arginino)succinate <=> Fumarate + L-Arginine (R01086, EC 4.3.2.1). Catalysed by argininosuccinate lyase: argH (CWT12_07435).

## Compounds on the reference map, across all species
Ammonia; Pyruvate; L-Glutamate; 2-Oxoglutarate; Oxaloacetate; L-Alanine; Succinate; L-Aspartate; L-Glutamine; Fumarate; L-Asparagine; Citrate; Carbamoyl phosphate; Succinate semialdehyde; 4-Aminobutanoate; D-Glucosamine 6-phosphate; D-Aspartate; N-Carbamoyl-L-aspartate; 2-Oxoglutaramate; N-Acetyl-L-aspartate; 2-Oxosuccinamate; 5-Phosphoribosylamine; N-(L-Arginino)succinate; N6-(1,2-Dicarboxyethyl)-AMP; (S)-1-Pyrroline-5-carboxylate; N-Acetylaspartylglutamate; beta-Citryl-L-glutamate; N-Acetylaspartylglutamylglutamate

## Related pathways
  Glycolysis / Gluconeogenesis; Citrate cycle (TCA cycle); Arginine biosynthesis; Purine metabolism; Pyrimidine metabolism; Glycine, serine and threonine metabolism; Monobactam biosynthesis; Lysine biosynthesis; Arginine and proline metabolism; Histidine metabolism; beta-Alanine metabolism; Cyanoamino acid metabolism; D-Amino acid metabolism; Glutathione metabolism; Amino sugar and nucleotide sugar metabolism; Pyruvate metabolism; Glyoxylate and dicarboxylate metabolism; Butanoate metabolism; C5-Branched dibasic acid metabolism; Nicotinate and nicotinamide metabolism; Pantothenate and CoA biosynthesis; Porphyrin metabolism; Nitrogen metabolism
